Pathway: Biosynthesis of cofactors - Streptomyces luomodiensis (part 2 of 2)
KEGG pathway sluo01240
Organism: Streptomyces luomodiensis (Prokaryotes > Bacteria > Actinomycetota > Streptomyces)
The steps and any description are KEGG's general ones. This genome's genes are matched to them by orthology.

## De novo pyrimidine biosynthesis, glutamine (+ PRPP) => UMP (module M00051, partly present)
(2) Carbamoyl phosphate => N-Carbamoyl-L-aspartate. Carbamoyl phosphate + L-Aspartate <=> Orthophosphate + N-Carbamoyl-L-aspartate (R01397, EC 2.1.3.2). Catalysed by aspartate carbamoyltransferase catalytic subunit: PS467_33910.
(3) N-Carbamoyl-L-aspartate => (S)-Dihydroorotate. (S)-Dihydroorotate + H2O <=> N-Carbamoyl-L-aspartate (R01993, EC 3.5.2.3). Catalysed by dihydroorotase: PS467_08265, PS467_33915.
(4) (S)-Dihydroorotate => Orotate. (S)-Dihydroorotate + Quinone <=> Orotate + Hydroquinone (R01868, EC 1.3.5.2). Catalysed by dihydroorotate dehydrogenase: PS467_33935. Alternatively: (S)-Dihydroorotate + NAD+ <=> Orotate + H+ + NADH (R01869, EC 1.3.1.14). Catalysed by dihydroorotate dehydrogenase (NAD+) catalytic subunit: PS467_38995.
(5) Orotate + 5-Phospho-alpha-D-ribose 1-diphosphate => Orotidine 5'-phosphate. Orotidine 5'-phosphate + Diphosphate <=> Orotate + 5-Phospho-alpha-D-ribose 1-diphosphate (R01870, EC 2.4.2.10). Catalysed by orotate phosphoribosyltransferase: pyrE (PS467_22180).
(6) Orotidine 5'-phosphate => UMP. Orotidine 5'-phosphate <=> UMP + CO2 (R00965, EC 4.1.1.23). Catalysed by orotidine-5'-phosphate decarboxylase: pyrF (PS467_33940).

## Ubiquinone biosynthesis, prokaryotes, chorismate (+ polyprenyl-PP) => ubiquinol (module M00117, partly present)
(1) Chorismate <=> 4-Hydroxybenzoate. 4-Hydroxybenzoate + Pyruvate <=> Chorismate (R01302, EC 4.1.3.40). Catalysed by chorismate lyase / 3-hydroxybenzoate synthase: PS467_35745.
(2) 4-Hydroxybenzoate + all-trans-Polyprenyl diphosphate => 4-Hydroxy-3-polyprenylbenzoate. all-trans-Polyprenyl diphosphate + 4-Hydroxybenzoate <=> 4-Hydroxy-3-polyprenylbenzoate + Diphosphate (R05000, EC 2.5.1.39). Catalysed by 4-hydroxybenzoate polyprenyltransferase: PS467_23380.
(3) 4-Hydroxy-3-polyprenylbenzoate => 2-Polyprenylphenol. 2-Polyprenylphenol + CO2 <=> 4-Hydroxy-3-polyprenylbenzoate (R04985, EC 4.1.1.98). Catalysed by 4-hydroxy-3-polyprenylbenzoate decarboxylase: PS467_23375; flavin prenyltransferase: PS467_02275, PS467_02285, PS467_23385, PS467_32345, PS467_37455.
(4) 2-Polyprenylphenol => 2-Polyprenyl-6-hydroxyphenol. Reaction R08768. No gene is listed for this step.
(5) 2-Polyprenyl-6-hydroxyphenol => 2-Polyprenyl-6-methoxyphenol. 2-Polyprenyl-6-hydroxyphenol + S-Adenosyl-L-methionine <=> 2-Polyprenyl-6-methoxyphenol + S-Adenosyl-L-homocysteine (R08769, EC 2.1.1.222). Catalysed by 2-polyprenyl-6-hydroxyphenyl methylase / 3-demethylubiquinone-9 3-methyltransferase: PS467_05165.
(6) 2-Polyprenyl-6-methoxyphenol => 2-Methoxy-6-all-trans-polyprenyl-1,4-benzoquinol. Reaction R12658. No gene is listed for this step.
(7) 2-Methoxy-6-all-trans-polyprenyl-1,4-benzoquinol => 5-Methoxy-2-methyl-3-(all-trans-polyprenyl)benzene-1,4-diol. S-Adenosyl-L-methionine + 2-Methoxy-6-all-trans-polyprenyl-1,4-benzoquinol <=> S-Adenosyl-L-homocysteine + 5-Methoxy-2-methyl-3-(all-trans-polyprenyl)benzene-1,4-diol (R09737, EC 2.1.1.201). Catalysed by demethylmenaquinone methyltransferase / 2-methoxy-6-polyprenyl-1,4-benzoquinol methylase: PS467_08095, PS467_23470.
(8) 5-Methoxy-2-methyl-3-(all-trans-polyprenyl)benzene-1,4-diol => 3-Demethylubiquinol. Reaction R12067. No gene is listed for this step.
(9) 3-Demethylubiquinol => Ubiquinol. S-Adenosyl-L-methionine + 3-Demethylubiquinol <=> S-Adenosyl-L-homocysteine + Ubiquinol (R12657, EC 2.1.1.64). Catalysed by 2-polyprenyl-6-hydroxyphenyl methylase / 3-demethylubiquinone-9 3-methyltransferase: PS467_05165.

## Pimeloyl-ACP biosynthesis, BioC-BioH pathway, malonyl-ACP => pimeloyl-ACP (module M00572, partly present)
(1) Malonyl-[acyl-carrier protein] => Malonyl-[acp] methyl ester. Reaction R09543. No gene is listed for this step.
(2) Malonyl-[acp] methyl ester => 3-Ketoglutaryl-[acp] methyl ester. Malonyl-[acp] methyl ester + Malonyl-[acyl-carrier protein] <=> 3-Ketoglutaryl-[acp] methyl ester + CO2 + Acyl-carrier protein (R10115, EC 2.3.1.179). Catalysed by 3-oxoacyl-[acyl-carrier-protein] synthase II: PS467_03225, PS467_07890, PS467_13810, PS467_16375, PS467_16385, PS467_16395, PS467_19200, PS467_19210.
(3) 3-Ketoglutaryl-[acp] methyl ester => 3-Hydroxyglutaryl-[acp] methyl ester. 3-Ketoglutaryl-[acp] methyl ester + NADPH + H+ <=> 3-Hydroxyglutaryl-[acp] methyl ester + NADP+ (R10116, EC 1.1.1.100). Catalysed by 3-oxoacyl-[acyl-carrier protein] reductase: PS467_02895, fabG (PS467_06365), fabG (PS467_07880), fabG (PS467_08625), PS467_08640, PS467_10040, fabG (PS467_10850), PS467_11050, PS467_16160, fabG (PS467_16320), fabG (PS467_19170), PS467_25285, PS467_36035, PS467_36040, PS467_39190, PS467_40375, PS467_40500, PS467_41205, PS467_41490.
(4) 3-Hydroxyglutaryl-[acp] methyl ester => Enoylglutaryl-[acp] methyl ester. 3-Hydroxyglutaryl-[acp] methyl ester <=> Enoylglutaryl-[acp] methyl ester + H2O (R10117, EC 4.2.1.59). Catalysed by 3-hydroxyacyl-[acyl-carrier-protein] dehydratase: PS467_16325, PS467_16330, PS467_19175.
(5) Enoylglutaryl-[acp] methyl ester => Glutaryl-[acp] methyl ester. Reaction R10118. No gene is listed for this step.
(6) Glutaryl-[acp] methyl ester => 3-Ketopimeloyl-[acp] methyl ester. Glutaryl-[acp] methyl ester + Malonyl-[acyl-carrier protein] <=> 3-Ketopimeloyl-[acp] methyl ester + CO2 + Acyl-carrier protein (R10119, EC 2.3.1.179). Catalysed by 3-oxoacyl-[acyl-carrier-protein] synthase II: PS467_03225, PS467_07890, PS467_13810, PS467_16375, PS467_16385, PS467_16395, PS467_19200, PS467_19210.
(7) 3-Ketopimeloyl-[acp] methyl ester => 3-Hydroxypimeloyl-[acp] methyl ester. 3-Ketopimeloyl-[acp] methyl ester + NADPH + H+ <=> 3-Hydroxypimeloyl-[acp] methyl ester + NADP+ (R10120, EC 1.1.1.100). Catalysed by 3-oxoacyl-[acyl-carrier protein] reductase: PS467_02895, fabG, PS467_08640, PS467_10040, PS467_11050, PS467_16160, PS467_25285, PS467_36035, PS467_36040, PS467_39190, PS467_40375, PS467_40500, PS467_41205, PS467_41490.
(8) 3-Hydroxypimeloyl-[acp] methyl ester => Enoylpimeloyl-[acp] methyl ester. 3-Hydroxypimeloyl-[acp] methyl ester <=> Enoylpimeloyl-[acp] methyl ester + H2O (R10121, EC 4.2.1.59). Catalysed by 3-hydroxyacyl-[acyl-carrier-protein] dehydratase: PS467_16325, PS467_16330, PS467_19175.
(9) Enoylpimeloyl-[acp] methyl ester => Pimeloyl-[acyl-carrier protein] methyl ester. Reaction R10122. No gene is listed for this step.
(10) Pimeloyl-[acyl-carrier protein] methyl ester => Pimeloyl-[acyl-carrier protein]. Reaction R09725. No gene is listed for this step.

## NAD biosynthesis, tryptophan => quinolinate => NAD (module M00912, partly present)
(1) L-Tryptophan => L-Formylkynurenine. L-Tryptophan + Oxygen <=> L-Formylkynurenine (R00678, EC 1.13.11.11). Catalysed by tryptophan 2,3-dioxygenase: PS467_22200.
(2) L-Formylkynurenine => L-Kynurenine. Reaction R01959. No gene is listed for this step.
(3) L-Kynurenine => 3-Hydroxy-L-kynurenine. Reaction R01960. No gene is listed for this step.
(4) 3-Hydroxy-L-kynurenine => 3-Hydroxyanthranilate. 3-Hydroxy-L-kynurenine + H2O <=> 3-Hydroxyanthranilate + L-Alanine (R02668, EC 3.7.1.3). Catalysed by kynureninase: kynU (PS467_22205).
(5) 3-Hydroxyanthranilate => 2-Amino-3-carboxymuconate semialdehyde. 3-Hydroxyanthranilate + Oxygen <=> 2-Amino-3-carboxymuconate semialdehyde (R02665, EC 1.13.11.6). Catalysed by 3-hydroxyanthranilate 3,4-dioxygenase: PS467_00400.
(6) 2-Amino-3-carboxymuconate semialdehyde => Quinolinate. Quinolinate + H2O <=> 2-Amino-3-carboxymuconate semialdehyde (R04293). Non-enzymatic.
(7) Quinolinate => Nicotinate D-ribonucleotide. Reaction R03348 (nadC), as in step 3 of module M00115.
(8) Nicotinate D-ribonucleotide => Deamino-NAD+. Reaction R03005 (nadD), as in step 4 of module M00115.
(9) Deamino-NAD+ => NAD+. Reaction R00257 (PS467_12890), as in step 5 of module M00115.

## Thiamine biosynthesis, prokaryotes, AIR (+ DXP/glycine) => TMP/TPP (module M00895, partly present)
(1) Sulfur-carrier protein => Adenylyl-[sulfur-carrier protein]. Reaction R07459. No gene is listed for this step.
(2) Adenylyl-[sulfur-carrier protein] => Thiocarboxy-[sulfur-carrier protein]. Reaction R07461. No gene is listed for this step.
(3) New starting compound: Glycine => Iminoglycine. Glycine + Oxygen <=> Iminoglycine + Hydrogen peroxide (R07463, EC 1.4.3.19). Catalysed by glycine oxidase: thiO (PS467_12280).
(4) 1-Deoxy-D-xylulose 5-phosphate + Iminoglycine + Thiocarboxy-[sulfur-carrier protein] => 2-[(2R,5Z)-2-Carboxy-4-methylthiazol-5(2H)-ylidene]ethyl phosphate. 1-Deoxy-D-xylulose 5-phosphate + Iminoglycine + Thiocarboxy-[sulfur-carrier protein] <=> 2-[(2R,5Z)-2-Carboxy-4-methylthiazol-5(2H)-ylidene]ethyl phosphate + Sulfur-carrier protein + 2 H2O (R10247, EC 2.8.1.10). Catalysed by thiazole synthase: PS467_12290.
(5) 2-[(2R,5Z)-2-Carboxy-4-methylthiazol-5(2H)-ylidene]ethyl phosphate => 2-(2-Carboxy-4-methylthiazol-5-yl)ethyl phosphate. Reaction R09977. No gene is listed for this step.
(6) New starting compound: Aminoimidazole ribotide => 4-Amino-2-methyl-5-(phosphooxymethyl)pyrimidine. Aminoimidazole ribotide + S-Adenosyl-L-methionine <=> 4-Amino-2-methyl-5-(phosphooxymethyl)pyrimidine + 5'-Deoxyadenosine + L-Methionine + Formate + CO (R03472, EC 4.1.99.17). Catalysed by phosphomethylpyrimidine synthase: thiC (PS467_21035).
(7) 4-Amino-2-methyl-5-(phosphooxymethyl)pyrimidine => 4-Amino-5-hydroxymethyl-2-methylpyrimidine diphosphate. ATP + 4-Amino-2-methyl-5-(phosphooxymethyl)pyrimidine <=> ADP + 4-Amino-5-hydroxymethyl-2-methylpyrimidine diphosphate (R04509, EC 2.7.4.7). Catalysed by hydroxymethylpyrimidine/phosphomethylpyrimidine kinase: thiD (PS467_29180).
(8) 4-Amino-5-hydroxymethyl-2-methylpyrimidine diphosphate + 2-(2-Carboxy-4-methylthiazol-5-yl)ethyl phosphate => Thiamin monophosphate. 4-Amino-5-hydroxymethyl-2-methylpyrimidine diphosphate + 2-(2-Carboxy-4-methylthiazol-5-yl)ethyl phosphate <=> Thiamin monophosphate + Diphosphate + CO2 (R10712, EC 2.5.1.3). Catalysed by thiamine-phosphate pyrophosphorylase: thiE (PS467_12265).
(9) Thiamin monophosphate => Thiamin diphosphate. ATP + Thiamin monophosphate <=> ADP + Thiamin diphosphate (R00617, EC 2.7.4.16). Catalysed by thiamine-monophosphate kinase: PS467_29175.

## Biotin biosynthesis, pimeloyl-ACP/CoA => biotin (module M00123, partly present)
(1) Pimeloyl-[acyl-carrier protein] => 8-Amino-7-oxononanoate. Pimeloyl-[acyl-carrier protein] + L-Alanine <=> 8-Amino-7-oxononanoate + Acyl-carrier protein + CO2 (R10124, EC 2.3.1.47). Catalysed by 8-amino-7-oxononanoate synthase: PS467_05535.
(2) New starting compound: Pimeloyl-CoA => 8-Amino-7-oxononanoate. Pimeloyl-CoA + L-Alanine <=> 8-Amino-7-oxononanoate + CoA + CO2 (R03210, EC 2.3.1.47). Catalysed by 8-amino-7-oxononanoate synthase: PS467_05535.
(3) 8-Amino-7-oxononanoate => 7,8-Diaminononanoate. S-Adenosyl-L-methionine + 8-Amino-7-oxononanoate <=> S-Adenosyl-4-methylthio-2-oxobutanoate + 7,8-Diaminononanoate (R03231, EC 2.6.1.62). Catalysed by adenosylmethionine---8-amino-7-oxononanoate aminotransferase: PS467_05545.
(4) 7,8-Diaminononanoate => Dethiobiotin. Reaction R03182. No gene is listed for this step.
(5) Dethiobiotin => Biotin. Dethiobiotin + Sulfur donor + 2 S-Adenosyl-L-methionine + 2 e- + 2 H+ <=> Biotin + 2 L-Methionine + 2 5'-Deoxyadenosine (R01078, EC 2.8.1.6). Catalysed by biotin synthase: bioB (PS467_05540).

## Molybdenum cofactor biosynthesis, GTP => molybdenum cofactor (module M00880, partly present)
(1) GTP => (8S)-3',8-Cyclo-7,8-dihydroguanosine 5'-triphosphate. GTP + S-Adenosyl-L-methionine + Reduced acceptor <=> (8S)-3',8-Cyclo-7,8-dihydroguanosine 5'-triphosphate + 5'-Deoxyadenosine + L-Methionine + Acceptor (R09394, EC 4.1.99.22). Catalysed by GTP 3',8-cyclase: moaA (PS467_10995).
(2) (8S)-3',8-Cyclo-7,8-dihydroguanosine 5'-triphosphate => Precursor Z. (8S)-3',8-Cyclo-7,8-dihydroguanosine 5'-triphosphate + H2O <=> Precursor Z + Diphosphate (R11372, EC 4.6.1.17). Catalysed by cyclic pyranopterin monophosphate synthase: moaC (PS467_25365).
(3) Precursor Z => Molybdopterin. Precursor Z + 2 Thiocarboxy-[sulfur-carrier protein] <=> Molybdopterin + 2 Sulfur-carrier protein (R09395, EC 2.8.1.12). Catalysed by molybdopterin synthase catalytic subunit: PS467_27075.
(4) Molybdopterin => Adenylated molybdopterin. Reaction R09726. No gene is listed for this step.
(5) Adenylated molybdopterin => Molybdoenzyme molybdenum cofactor. Adenylated molybdopterin + Molybdate <=> Molybdoenzyme molybdenum cofactor + AMP + H2O (R09735, EC 2.10.1.1). Catalysed by molybdopterin molybdotransferase: PS467_21555, PS467_25360.

## C1-unit interconversion, prokaryotes (module M00140, partly present)
(1) Tetrahydrofolate => 5,10-Methylenetetrahydrofolate. 5,10-Methylenetetrahydrofolate + Glycine + H2O <=> Tetrahydrofolate + L-Serine (R00945, EC 2.1.2.1). Catalysed by glycine hydroxymethyltransferase: PS467_18350, PS467_28030, PS467_28710.
(2) 5,10-Methylenetetrahydrofolate <=> 5,10-Methenyltetrahydrofolate. 5,10-Methylenetetrahydrofolate + NADP+ <=> 5,10-Methenyltetrahydrofolate + NADPH (R01220, EC 1.5.1.5). Catalysed by methylenetetrahydrofolate dehydrogenase (NADP+) / methenyltetrahydrofolate cyclohydrolase: PS467_18415.
(3) 5,10-Methenyltetrahydrofolate <=> 10-Formyltetrahydrofolate. 5,10-Methenyltetrahydrofolate + H2O <=> 10-Formyltetrahydrofolate + H+ (R01655, EC 3.5.4.9). Catalysed by methylenetetrahydrofolate dehydrogenase (NADP+) / methenyltetrahydrofolate cyclohydrolase: PS467_18415.
(4) 10-Formyltetrahydrofolate => Tetrahydrofolate. Reaction R00943. No gene is listed for this step.

## Further reactions
(1R,6R)-6-Hydroxy-2-succinylcyclohexa-2,4-diene-1-carboxylate => 2-Succinylbenzoate. 2-Succinylbenzoate + H2O <=> (1R,6R)-6-Hydroxy-2-succinylcyclohexa-2,4-diene-1-carboxylate (R04031, EC 4.2.1.113). Catalysed by o-succinylbenzoate synthase: menC (PS467_00890).
2-Succinylbenzoyl-CoA => 1,4-Dihydroxy-2-naphthoyl-CoA. 2-Succinylbenzoyl-CoA <=> 1,4-Dihydroxy-2-naphthoyl-CoA + H2O (R07263, EC 4.1.3.36). Catalysed by naphthoate synthase: PS467_35975.
Demethylmenaquinol => Menaquinol. Demethylmenaquinol + S-Adenosyl-L-methionine <=> Menaquinol + S-Adenosyl-L-homocysteine (R09736, EC 2.1.1.163). Catalysed by demethylmenaquinone methyltransferase / 2-methoxy-6-polyprenyl-1,4-benzoquinol methylase: PS467_08095, PS467_23470.
D-Fructose 6-phosphate => D-Mannose 6-phosphate. D-Mannose 6-phosphate <=> D-Fructose 6-phosphate (R00772, EC 5.3.1.8). Catalysed by mannose-6-phosphate isomerase: manA (PS467_17370).
D-Mannose 1-phosphate => GDP-mannose. GTP + D-Mannose 1-phosphate <=> Diphosphate + GDP-mannose (R00885, EC 2.7.7.13). Catalysed by mannose-1-phosphate guanylyltransferase: PS467_17440.
7,8-Dihydroneopterin => 6-(Hydroxymethyl)-7,8-dihydropterin. 7,8-Dihydroneopterin <=> Glycolaldehyde + 6-(Hydroxymethyl)-7,8-dihydropterin (R03504, EC 4.1.2.25). Catalysed by 7,8-dihydroneopterin aldolase/epimerase/oxygenase: folB (PS467_19750).
6-(Hydroxymethyl)-7,8-dihydropterin => Dihydropteroate. 6-(Hydroxymethyl)-7,8-dihydropterin + 4-Aminobenzoate <=> Dihydropteroate + H2O (R03066, EC 2.5.1.15). Catalysed by dihydropteroate synthase: folP (PS467_19740), folP (PS467_26780).
6-Hydroxymethyl-7,8-dihydropterin diphosphate => Dihydropteroate. 6-Hydroxymethyl-7,8-dihydropterin diphosphate + 4-Aminobenzoate <=> Diphosphate + Dihydropteroate (R03067, EC 2.5.1.15). Catalysed by dihydropteroate synthase: folP.
Dihydropteroate => Dihydrofolate. ATP + Dihydropteroate + L-Glutamate <=> ADP + Orthophosphate + Dihydrofolate (R02237, EC 6.3.2.12, 6.3.2.17). Catalysed by dihydrofolate synthase / folylpolyglutamate synthase: PS467_15065.
D-Glucose 1-phosphate => UDP-glucose. UTP + D-Glucose 1-phosphate <=> Diphosphate + UDP-glucose (R00289, EC 2.7.7.9). Catalysed by UTP--glucose-1-phosphate uridylyltransferase: galU (PS467_25355).
UDP-glucose => UDP-glucuronate. UDP-glucose + H2O + 2 NAD+ <=> UDP-glucuronate + 2 NADH + 2 H+ (R00286, EC 1.1.1.22). Catalysed by UDPglucose 6-dehydrogenase: PS467_00110, PS467_06000, PS467_09175, PS467_17495.
2-Oxo-3-hydroxy-4-phosphobutanoate <=> O-Phospho-4-hydroxy-L-threonine. O-Phospho-4-hydroxy-L-threonine + 2-Oxoglutarate <=> 2-Oxo-3-hydroxy-4-phosphobutanoate + L-Glutamate (R05085, EC 2.6.1.52). Catalysed by phosphoserine aminotransferase: serC (PS467_18800).
Pyridoxine phosphate => Pyridoxal phosphate. Pyridoxine phosphate + Oxygen <=> Hydrogen peroxide + Pyridoxal phosphate (R00278, EC 1.4.3.5). Catalysed by pyridoxamine 5'-phosphate oxidase: pdxH (PS467_18745), PS467_24550.
(2S)-Lactyl-2-diphospho-5'-guanosine + 7,8-Didemethyl-8-hydroxy-5-deazariboflavin => Coenzyme F420-0. 7,8-Didemethyl-8-hydroxy-5-deazariboflavin + (2S)-Lactyl-2-diphospho-5'-guanosine <=> Coenzyme F420-0 + GMP (R09398, EC 2.7.8.28). Catalysed by LPPG:FO 2-phospho-L-lactate transferase: cofD (PS467_17425).
D-Glyceraldehyde 3-phosphate => (5-Formylfuran-3-yl)methyl phosphate. (5-Formylfuran-3-yl)methyl phosphate + Orthophosphate + 2 H2O <=> 2 D-Glyceraldehyde 3-phosphate (R10935, EC 4.2.3.153). Catalysed by (5-formylfuran-3-yl)methyl phosphate synthase: PS467_39285.
3-Aminopropanal => beta-Alanine. 3-Aminopropanal + NAD+ + H2O <=> beta-Alanine + NADH + H+ (R00904, EC 1.2.1.3). Catalysed by aldehyde dehydrogenase (NAD+): PS467_00250, PS467_13265, PS467_17930, PS467_19835, PS467_36000, PS467_38525, PS467_39895.
D-Ribose 5-phosphate + D-Glyceraldehyde 3-phosphate + L-Glutamine => Pyridoxal phosphate. D-Ribose 5-phosphate + D-Glyceraldehyde 3-phosphate + L-Glutamine <=> Pyridoxal phosphate + L-Glutamate + 3 H2O + Orthophosphate (R10089, EC 4.3.3.6). Catalysed by pyridoxal 5'-phosphate synthase pdxS subunit: pdxS (PS467_33730); pyridoxal 5'-phosphate synthase pdxT subunit: pdxT (PS467_33735).
7,8-Dihydroneopterin 3'-triphosphate => 7,8-Dihydroneopterin. 7,8-Dihydroneopterin 3'-triphosphate + 3 H2O <=> 7,8-Dihydroneopterin + 3 Orthophosphate (R04620, EC 3.1.3.1). Catalysed by alkaline phosphatase D: PS467_05635, PS467_13055.
Chorismate => 4-Amino-4-deoxychorismate. Chorismate + L-Glutamine <=> 4-Amino-4-deoxychorismate + L-Glutamate (R01716, EC 2.6.1.85). Catalysed by para-aminobenzoate synthetase component II: PS467_21420; para-aminobenzoate synthetase component I: PS467_33580.
Phylloquinone => Phylloquinol. Phylloquinone + NADH + H+ <=> Phylloquinol + NAD+ (R03816, EC 1.6.5.2). Catalysed by NAD(P)H dehydrogenase (quinone): PS467_15750; NAD(P)H dehydrogenase (quinone): PS467_00300, PS467_03255, wrbA (PS467_38735); NAD(P)H dehydrogenase (quinone): PS467_00650, PS467_01180, PS467_23605.
Heme => Heme O. Heme + H2O + trans,trans-Farnesyl diphosphate <=> Heme O + Diphosphate (R07411, EC 2.5.1.141). Catalysed by heme o synthase: PS467_11470.
Heme O => Heme A. Heme O + H2O + 2 Acceptor <=> Heme A + 2 Reduced acceptor (R07412, EC 1.17.99.9). Catalysed by heme a synthase: PS467_11455.
GTP => 7,8-Dihydroneopterin 3'-triphosphate. GTP + H2O <=> 7,8-Dihydroneopterin 3'-triphosphate + Formate (R00424, EC 3.5.4.16). Catalysed by GTP cyclohydrolase IA: folE (PS467_19765).
4-Methyl-5-(2-phosphooxyethyl)thiazole + 4-Amino-5-hydroxymethyl-2-methylpyrimidine diphosphate => Thiamin monophosphate. 4-Amino-5-hydroxymethyl-2-methylpyrimidine diphosphate + 4-Methyl-5-(2-phosphooxyethyl)thiazole <=> Diphosphate + Thiamin monophosphate (R03223, EC 2.5.1.3). Catalysed by thiamine-phosphate pyrophosphorylase: thiE.
Menaquinone => Menaquinol. Menaquinone + H+ + NADH <=> Menaquinol + NAD+ (R02964, EC 1.6.5.2). Catalysed by NAD(P)H dehydrogenase (quinone): PS467_15750; NAD(P)H dehydrogenase (quinone): PS467_00300, PS467_03255, wrbA; NAD(P)H dehydrogenase (quinone): PS467_00650, PS467_01180, PS467_23605.
NAD+ => NADP+. ATP + NAD+ <=> ADP + NADP+ (R00104, EC 2.7.1.23). Catalysed by NAD+ kinase: PS467_10670, PS467_37155.
6-Hydroxymethyl-7,8-dihydropterin diphosphate => N-[(7,8-Dihydropterin-6-yl)methyl]-4-(beta-D-ribofuranosyl)aniline 5'-phosphate. 6-Hydroxymethyl-7,8-dihydropterin diphosphate + 4-(beta-D-Ribofuranosyl)aniline 5'-phosphate <=> N-[(7,8-Dihydropterin-6-yl)methyl]-4-(beta-D-ribofuranosyl)aniline 5'-phosphate + Diphosphate (R10339, EC 2.5.1.105). Catalysed by 7,8-dihydropterin-6-yl-methyl-4-(beta-D-ribofuranosyl)aminobenzene 5'-phosphate synthase: PS467_38595.
Tetrahydrofolate <=> THF-L-glutamate. ATP + Tetrahydrofolate + L-Glutamate <=> ADP + Orthophosphate + THF-L-glutamate (R00942, EC 6.3.2.17). Catalysed by dihydrofolate synthase / folylpolyglutamate synthase: PS467_15065.
Thiamine => 5-(2-Hydroxyethyl)-4-methylthiazole + 4-Amino-5-hydroxymethyl-2-methylpyrimidine. Thiamine + H2O <=> 4-Amino-5-hydroxymethyl-2-methylpyrimidine + 5-(2-Hydroxyethyl)-4-methylthiazole + H+ (R02133, EC 3.5.99.2). Catalysed by thiaminase (transcriptional activator TenA): PS467_01450.
4-Amino-5-hydroxymethyl-2-methylpyrimidine => 4-Amino-2-methyl-5-(phosphooxymethyl)pyrimidine. ATP + 4-Amino-5-hydroxymethyl-2-methylpyrimidine <=> ADP + 4-Amino-2-methyl-5-(phosphooxymethyl)pyrimidine (R03471, EC 2.7.1.49). Catalysed by hydroxymethylpyrimidine/phosphomethylpyrimidine kinase: thiD.
Enzyme N6-(dihydrolipoyl)lysine <=> Enzyme N6-(lipoyl)lysine. Enzyme N6-(dihydrolipoyl)lysine + NAD+ <=> Enzyme N6-(lipoyl)lysine + NADH + H+ (R07618, EC 1.8.1.4). Catalysed by dihydrolipoyl dehydrogenase: lpdA (PS467_03520), lpdA (PS467_12585).
L-Methionine => S-Adenosyl-L-methionine. Orthophosphate + Diphosphate + S-Adenosyl-L-methionine <=> ATP + L-Methionine + H2O (R00177, EC 2.5.1.6). Catalysed by S-adenosylmethionine synthetase: metK (PS467_33965).
Nicotinamide => Nicotinate. Nicotinamide + H2O <=> Nicotinate + Ammonia (R01268, EC 3.5.1.19). Catalysed by nicotinamidase/pyrazinamidase: PS467_16680.
Nicotinate => Nicotinate D-ribonucleotide. Nicotinate D-ribonucleotide + Diphosphate + ADP + Orthophosphate <=> Nicotinate + 5-Phospho-alpha-D-ribose 1-diphosphate + ATP + H2O + H+ (R01724, EC 6.3.4.21). Catalysed by nicotinate phosphoribosyltransferase: PS467_05125, PS467_16675.
Cob(I)alamin => Cobamide coenzyme. ATP + Cob(I)alamin <=> Triphosphate + Cobamide coenzyme (R01492, EC 2.5.1.17). Catalysed by cob(I)alamin adenosyltransferase: PS467_28105; cob(I)alamin adenosyltransferase: cobO.
3-(4-Hydroxyphenyl)pyruvate => Homogentisate. 3-(4-Hydroxyphenyl)pyruvate + Oxygen <=> Homogentisate + CO2 (R02521, EC 1.13.11.27). Catalysed by 4-hydroxyphenylpyruvate dioxygenase: hppD (PS467_16805).
L-Cysteine => [Enzyme]-S-sulfanylcysteine. [Enzyme]-cysteine + L-Cysteine <=> [Enzyme]-S-sulfanylcysteine + L-Alanine (R07460, EC 2.8.1.7). Catalysed by cysteine desulfurase: PS467_12500, PS467_28775.
Octanoic acid => [Lipoyl-carrier protein E2]-N6-octanoyl-L-lysine. ATP + Octanoic acid + Lipoyl-carrier protein E2 <=> [Lipoyl-carrier protein E2]-N6-octanoyl-L-lysine + AMP + Diphosphate (R12429, EC 6.3.1.20). Catalysed by lipoate---protein ligase: PS467_36175.
THF-polyglutamate <=> THF-polyglutamate. ATP + THF-polyglutamate(n) + L-Glutamate <=> ADP + Orthophosphate + THF-polyglutamate(n+1) (R04241, EC 6.3.2.17). Catalysed by dihydrofolate synthase / folylpolyglutamate synthase: PS467_15065.

## Other genes on the map
folK (PS467_19755): (GenBank) 2-amino-4-hydroxy-6-hydroxymethyldihydropteridine diphosphokinase [K00950; EC 2.7.6.3]

## Modules complete in this genome
Riboflavin biosynthesis, plants and bacteria, GTP => riboflavin/FMN/FAD (M00125)
Adenine ribonucleotide biosynthesis, IMP => ADP,ATP (M00049)
Pyrimidine ribonucleotide biosynthesis, UMP => UDP/UTP,CDP/CTP (M00052)
NAD biosynthesis, aspartate => quinolinate => NAD (M00115)
Glutathione biosynthesis, glutamate => glutathione (M00118)
Pantothenate biosynthesis, valine/L-aspartate => pantothenate (M00119)
Coenzyme A biosynthesis, pantothenate => CoA (M00120)
Heme biosynthesis, plants and bacteria, glutamate => heme (M00121)
Cobalamin biosynthesis, cobyrinate a,c-diamide => cobalamin (M00122)
Siroheme biosynthesis, glutamyl-tRNA => siroheme (M00846)
Lipoic acid biosynthesis, plants and bacteria, octanoyl-ACP => dihydrolipoyl-E2/H (M00881)
Heme biosynthesis, bacteria, glutamyl-tRNA => coproporphyrin III => heme (M00926)
Pyridoxal phosphate biosynthesis, R5P + glyceraldehyde-3P + glutamine => pyridoxal-P (M00916)
Menaquinone biosynthesis, futalosine pathway (M00930)
